Pentose and glucuronate interconversions in Methylomonas koyamae
Subsystem of mko_add_c0_from_modelseed (xinlia/BuildGEM), a genome-scale metabolic model of Methylomonas koyamae. It holds 3 reactions.
The model file names no subsystems; reactions are grouped by the subsystem or pathway that their identifiers have in BiGG, VMH, KEGG or MetaCyc, so a group may be only a fragment of its pathway.

1. UTP:alpha-D-glucose-1-phosphate uridylyltransferase, EC 2.7.7.9
   UTP + Glucose-1-phosphate → UDP-glucose + PPi  (cytosol)

2. UDP-glucose:NAD+ 6-oxidoreductase, EC 1.1.1.22
   H2O + 2 NAD + UDP-glucose ⇌ UDPglucuronate + 2 NADH + 3 H+  (cytosol)

3. D-xylose:NADP+ 1-oxidoreductase, EC 1.1.1.179
   Xylose + NADP → D-Xylonolactone + NADPH + H+  (cytosol)